Mada85 (Talon-Jost/SynCom): ascorbate glutathione cycle
Organism: an organism or community that the file does not name
3 reactions and 1 gene.

reaction | equation | compartment | EC | gene rule | PMID
rxn02280_c0: rxn02280 | 2 H+ + 2 Ascorbate radical -> L-Ascorbate + Dehydroascorbate | cytosol | 1.11.1.11 | - | -
rxn00444_c0: L-Ascorbate:hydrogen-peroxide oxidoreductase | H2O2 + L-Ascorbate -> 2 H2O + Dehydroascorbate | cytosol | 1.11.1.11 | - | -
rxn00821_c0: Glutathione:dehydroascorbate oxidoreductase | Oxidized glutathione + L-Ascorbate -> 2 GSH + Dehydroascorbate | cytosol | 1.8.5.1 | gnl_DSMZ_unitig_0_quiver_consensus_1360585_1361490 | -